One subsystem of SGB_021 (petemeng/metagenomics-best-practices), a genome-scale metabolic model of an organism or community that the file does not name: 5 reactions and 5 genes.

- H2O + CO2 + NH3 + 2 ATP => Phosphate + 3 H+ + 2 ADP + Carbamoylphosphate in the cytosol. Carbon-dioxide:ammonia ligase (ADP-forming,carbamate-phosphorylating) (EC 6.3.4.16), encoded by SGB_021__k141_33326_1. KEGG R00149; MetaNetX MNXR96884.
- Carbamoylphosphate + Ornithine => Phosphate + H+ + Citrulline in the cytosol. Carbamoyl-phosphate:L-ornithine carbamoyltransferase (EC 2.1.3.3), encoded by SGB_021__k141_38835_9. KEGG R01398; MetaNetX MNXR102137.
- ATP + L-Aspartate + Citrulline => PPi + 2 H+ + AMP + L-Argininosuccinate in the cytosol. L-Citrulline:L-aspartate ligase (AMP-forming) (EC 6.3.4.5), encoded by SGB_021__k141_40176_18. MetaNetX MNXR95949.
- L-Argininosuccinate <=> Fumarate + L-Arginine in the cytosol. 2-(Nomega-L-arginino)succinate arginine-lyase (fumarate-forming) (EC 4.3.2.1), encoded by SGB_021__k141_23348_6. MetaNetX MNXR95948.
- NH3 + 2 ATP + H2CO3 => Phosphate + 2 H+ + 2 ADP + Carbamoylphosphate in the cytosol. rxn07456 (EC 6.3.5.5), encoded by SGB_021__k141_16848_7 and SGB_021__k141_33326_1. KEGG R07641; MetaNetX MNXR96486.

Subsystem: urea cycle